# Nitrotoluene degradation - Acinetobacter sp. A1-4-2
KEGG pathway acaz00633
Organism: Acinetobacter sp. A1-4-2 (Prokaryotes > Bacteria > other Gammaproteobacteria > Acinetobacter)
Projected from a reference pathway through KEGG orthologs, so not all of it need apply to this organism.
Only part of this genome's gene assignments is listed here.
Class: Metabolism > Xenobiotics biodegradation and metabolism

Reactions
  Trinitrotoluene => 4-Hydroxylamino-2,6-dinitrotoluene. Trinitrotoluene + 2 NADPH + 2 H+ <=> 4-Hydroxylamino-2,6-dinitrotoluene + 2 NADP+ + H2O (R08014, EC 1.-.-.-). Catalysed by nitroreductase / dihydropteridine reductase: nfsB (ABJ384_06520).
  Trinitrotoluene => 4-Hydroxylamino-2,6-dinitrotoluene. Trinitrotoluene + 2 NADH + 2 H+ <=> 4-Hydroxylamino-2,6-dinitrotoluene + 2 NAD+ + H2O (R08017, EC 1.-.-.-). Catalysed by nitroreductase / dihydropteridine reductase: nfsB.
  Trinitrotoluene => 2-Hydroxylamino-4,6-dinitrotoluene. Trinitrotoluene + 2 NADH + 2 H+ <=> 2-Hydroxylamino-4,6-dinitrotoluene + 2 NAD+ + H2O (R08042, EC 1.-.-.-). Catalysed by nitroreductase / dihydropteridine reductase: nfsB.
